# Cardiolipin Biosynthesis CL(10:0/a-17:0/i-19:0/22:0) (SMP0180045, PW181737)

Organism: Homo sapiens
Category: Metabolic

## Summary
Cardiolipin (CL) is an important component of the inner mitochondrial membrane where it constitutes about 20% of the total lipid composition. It is essential for the optimal function of numerous enzymes that are involved in mitochondrial energy metabolism (Wikipedia). Cardiolipin biosynthesis occurs mainly in the mitochondria, but there also exists an alternative synthesis route for CDP-diacylglycerol that takes place in the endoplasmic reticulum. This second route may supplement this pathway. All membrane-localized enzymes are coloured dark green in the image. First, dihydroxyacetone phosphate (or glycerone phosphate) from glycolysis is used by the cytosolic enzyme glycerol-3-phosphate dehydrogenase [NAD(+)] to synthesize sn-glycerol 3-phosphate. Second, the mitochondrial outer membrane enzyme glycerol-3-phosphate acyltransferase esterifies an acyl-group to the sn-1 position of sn-glycerol 3-phosphate to form 1-acyl-sn-glycerol 3-phosphate (lysophosphatidic acid or LPA). Third, the enzyme 1-acyl-sn-glycerol-3-phosphate acyltransferase converts LPA into phosphatidic acid (PA or 1,2-diacyl-sn-glycerol 3-phosphate) by esterifying an acyl-group to the sn-2 position of the glycerol backbone. PA is then transferred to the inner mitochondrial membrane to continue cardiolipin synthesis. Fourth, magnesium-dependent phosphatidate cytidylyltransferase catalyzes the conversion of PA into CDP-diacylglycerol. Fifth, CDP-diacylglycerol--glycerol-3-phosphate 3-phosphatidyltransferase synthesizes phosphatidylglycerophosphate (PGP). Sixth, phosphatidylglycerophosphatase and protein-tyrosine phosphatase dephosphorylates PGP to form phosphatidylglycerol (PG). Last, cardiolipin synthase catalyzes the synthesis of cardiolipin by transferring a phosphatidyl group from a second CDP-diacylglycerol to PG. It requires a divalent metal cation cofactor.

## References
PMID 16678169, PMID 21173190, PMID 22409430, PMID 18238778, PMID 16460752, PMID 24549054, PMID 7772607, PMID 14702039, PMID 17974005